One subsystem of TBhypo3219Balanced (celawson87/reverseEcology), a genome-scale metabolic model of an organism or community that the file does not name: 8 reactions and 3 genes.

- ATP + dAMP ⇌ ADP + dADP in the cytoplasm. ATP:AMP phosphotransferase (EC 2.7.4.11, 2.7.4.3), encoded by kb|g.234901.CDS.1195.
- H2O + Adenosine ⇌ D-Ribose + Adenine in the cytoplasm. Adenosine ribohydrolase (EC 3.2.2.1, 3.2.2.7, 3.2.2.8), encoded by kb|g.234901.CDS.964.
- H2O + Inosine ⇌ D-Ribose + HYXN in the cytoplasm. Inosine ribohydrolase (EC 3.2.2.1, 3.2.2.2, 3.2.2.8), encoded by kb|g.234901.CDS.964.
- H2O + Guanosine ⇌ Guanine + D-Ribose in the cytoplasm. Guanosine ribohydrolase (EC 3.2.2.1, 3.2.2.8), encoded by kb|g.234901.CDS.964.
- H2O + Xanthosine ⇌ XAN + D-Ribose in the cytoplasm. Xanthosine ribohydrolase (EC 3.2.2.1, 3.2.2.8), encoded by kb|g.234901.CDS.964.
- ATP + AMP ⇌ 2 ADP in the cytoplasm. ATP:AMP phosphotransferase (EC 2.7.4.3), encoded by kb|g.234901.CDS.1195.
- H2O + dGTP ⇌ H+ + Deoxyguanosine + Triphosphate in the cytoplasm. dGTP triphosphohydrolase (EC 3.1.5.1), encoded by kb|g.234901.CDS.993.
- H+ + AMP + Triphosphate ⇌ ADP + PPi in the cytoplasm. adenylate kinase (Inorganic triphosphate) (EC 2.7.4.3), encoded by kb|g.234901.CDS.1195.

Subsystem: Purine conversions